Glycine, serine and threonine metabolism in an organism or community that the file does not name
Subsystem of AAA028K15_SEED_model (celawson87/reverseEcology), a genome-scale metabolic model of an organism or community that the file does not name. It holds 5 reactions and 6 genes.
The model file names no subsystems; reactions are grouped by the subsystem or pathway that their identifiers have in BiGG, VMH, KEGG or MetaCyc, so a group may be only a fragment of its pathway.

1. L-threonine ammonia-lyase (rxn00737_c0), EC 4.3.1.19
   L-Threonine -> NH3 + 2-Oxobutyrate  (cytosol_0)
   Genes: AAA028K15_AnnotatedGenome.CDS.500

2. ATP:(R)-glycerate 3-phosphotransferase (rxn01102_c0), EC 2.7.1.31
   ATP + Glycerate <-> 3-Phosphoglycerate + ADP  (cytosol_0)
   Genes: AAA028K15_AnnotatedGenome.CDS.846

3. L-O-Phosphoserine phosphohydrolase (rxn00420_c0), EC 3.1.3.3
   phosphoserine + H2O -> H+ + Phosphate + L-Serine  (cytosol_0)
   Genes: AAA028K15_AnnotatedGenome.CDS.610

4. L-Serine hydro-lyase (adding indoleglycerol-phosphate) (rxn01964_c0), EC 4.2.1.20
   Indoleglycerol phosphate + L-Serine -> L-Tryptophan + Glyceraldehyde3-phosphate + H2O  (cytosol_0)
   Genes: AAA028K15_AnnotatedGenome.CDS.582 and AAA028K15_AnnotatedGenome.CDS.583

5. choline dehydrogenase (rxn10770_c0), EC 1.1.1.1
   NAD + Choline <-> H+ + NADH + Betaine aldehyde  (cytosol_0)
   Genes: AAA028K15_AnnotatedGenome.CDS.427